Reactions with no subsystem in Ruminococcus sp. CAG:177 (metagenomic species pangenome msp_0105) (part 2 of 3)
Subsystem of Gut microbiome atlas model msp_0105, a genome-scale metabolic model of Ruminococcus sp. CAG:177 (metagenomic species pangenome msp_0105). It holds 445 reactions.

- Hexadecenoyl-ACP + 1-hexadec-9-enoyl-sn-glycerol 3-phosphate -> ACP + 1,2-dihexadec-9-enoyl-sn-glycerol 3-phosphate in the cytosol. 1-hexadec-7-enoyl-sn-glycerol 3-phosphate O-acyltransferase (n-C16:1) (EC 2.3.1.51), no gene assigned.
- H2O + 1-hexadec-9-enoyl-sn-glycerol 3-phosphate -> H+ + Glycerol-3-phosphate + hexadecenoate in the cytosol. Lysophospholipase L1 (2-acylglycerophosphotidate, n-C16:1) (periplasm) (EC 3.1.1.5), no gene assigned.
- Glycerol-3-phosphate + Octadecanoyl-ACP -> ACP + 1-octadecanoyl-sn-glycerol 3-phosphate in the cytosol. glycerol-3-phosphate acyltransferase (C18:0) (EC 2.3.1.15), no gene assigned.
- Octadecanoyl-ACP + 1-octadecanoyl-sn-glycerol 3-phosphate -> ACP + 1,2-dioctadecanoyl-sn-glycerol 3-phosphate in the cytosol. 1-octadecanoyl-sn-glycerol 3-phosphate O-acyltransferase (n-C18:0) (EC 2.3.1.51), no gene assigned.
- H2O + 1-octadecanoyl-sn-glycerol 3-phosphate -> H+ + Glycerol-3-phosphate + ocdca in the cytosol. Lysophospholipase L1 (2-acylglycerophosphotidate, n-C18:0) (periplasm) (EC 3.1.1.5), no gene assigned.
- Glycerol-3-phosphate + Palmitoyl-CoA -> CoA + 1-hexadecanoyl-sn-glycerol 3-phosphate in the cytosol. palmitoyl-glycerol-3-phosphate O-acyltransferase (EC 2.3.1.15), no gene assigned.
- Palmitoyl-CoA + 1-hexadecanoyl-sn-glycerol 3-phosphate -> CoA + 1,2-dihexadecanoyl-sn-glycerol 3-phosphate in the cytosol. palmitoyl-1-acylglycerol-3-phosphate O-acyltransferase (EC 2.3.1.51), no gene assigned.
- Glycerol-3-phosphate + fa11coa -> CoA + 1-isoheptadecanoyl-sn-glycerol 3-phosphate in the cytosol. isoheptadecanoyl-glycerol-3-phosphate O-acyltransferase (EC 2.3.1.15), no gene assigned.
- fa11coa + 1-isoheptadecanoyl-sn-glycerol 3-phosphate -> CoA + 1,2-diisoheptadecanoyl-sn-glycerol 3-phosphate in the cytosol. isoheptadecanoyl-1-acylglycerol-3-phosphate O-acyltransferase (EC 2.3.1.51), no gene assigned.
- Glycerol-3-phosphate + fa12coa -> CoA + 1-anteisoheptadecanoyl-sn-glycerol 3-phosphate in the cytosol. anteisoheptadecanoyl-glycerol-3-phosphate O-acyltransferase (EC 2.3.1.15), no gene assigned.
- fa12coa + 1-anteisoheptadecanoyl-sn-glycerol 3-phosphate -> CoA + 1,2-dianteisoheptadecanoyl-sn-glycerol 3-phosphate in the cytosol. anteisoheptadecanoyl-1-acylglycerol-3-phosphate O-acyltransferase (EC 2.3.1.51), no gene assigned.
- Glycerol-3-phosphate + fa1coa -> CoA + 1-isotetradecanoyl-sn-glycerol 3-phosphate in the cytosol. isotetradecanoyl-glycerol-3-phosphate O-acyltransferase (EC 2.3.1.15), no gene assigned.
- fa1coa + 1-isotetradecanoyl-sn-glycerol 3-phosphate -> CoA + 1,2-diisotetradecanoyl-sn-glycerol 3-phosphate in the cytosol. isotetradecanoyl-1-acylglycerol-3-phosphate O-acyltransferase (EC 2.3.1.51), no gene assigned.
- Glycerol-3-phosphate + fa3coa -> CoA + 1-isopentadecanoyl-sn-glycerol 3-phosphate in the cytosol. isopentadecanoyl-glycerol-3-phosphate O-acyltransferase (EC 2.3.1.15), no gene assigned.
- fa3coa + 1-isopentadecanoyl-sn-glycerol 3-phosphate -> CoA + 1,2-diisopentadecanoyl-sn-glycerol 3-phosphate in the cytosol. isopentadecanoyl-1-acylglycerol-3-phosphate O-acyltransferase (EC 2.3.1.51), no gene assigned.
- Glycerol-3-phosphate + fa4coa -> CoA + 1-anteisopentadecanoyl-sn-glycerol 3-phosphate in the cytosol. anteisopentadecanoyl-glycerol-3-phosphate O-acyltransferase (EC 2.3.1.15), no gene assigned.
- fa4coa + 1-anteisopentadecanoyl-sn-glycerol 3-phosphate -> CoA + 1,2-dianteisopentadecanoyl-sn-glycerol 3-phosphate in the cytosol. anteisopentadecanoyl-1-acylglycerol-3-phosphate O-acyltransferase (EC 2.3.1.51), no gene assigned.
- Glycerol-3-phosphate + fa6coa -> CoA + 1-isohexadecanoyl-sn-glycerol 3-phosphate in the cytosol. isohexadecanoyl-glycerol-3-phosphate O-acyltransferase (EC 2.3.1.15), no gene assigned.
- fa6coa + 1-isohexadecanoyl-sn-glycerol 3-phosphate -> CoA + 1,2-diisohexadecanoyl-sn-glycerol 3-phosphate in the cytosol. isohexadecanoyl-1-acylglycerol-3-phosphate O-acyltransferase (EC 2.3.1.51), no gene assigned.
- ATP + CoA + H+ + ocdca -> PPi + AMP + strcoa in the cytosol. fatty-acid-CoA ligase (octadecanoate transport via vectoral Co-A coupling) (EC 6.2.1.3), no gene assigned.
- strcoa + 1-octadecanoyl-sn-glycerol 3-phosphate -> CoA + 1,2-dioctadecanoyl-sn-glycerol 3-phosphate in the cytosol. stearoyl-1-acylglycerol-3-phosphate O-acyltransferase (EC 2.3.1.51), no gene assigned.
- ATP + CoA + H+ + hexadecenoate -> PPi + AMP + Hexadecenoyl-CoA in the cytosol. fatty-acid-CoA ligase (hexadecenoate transport via vectoral Co-A coupling) (EC 6.2.1.3), no gene assigned.
- Myristoyl-CoA + 1-tetradecanoyl-sn-glycerol 3-phosphate -> CoA + 1,2-ditetradecanoyl-sn-glycerol 3-phosphate in the cytosol. myristoyl-1-acylglycerol-3-phosphate O-acyltransferase (EC 2.3.1.51), no gene assigned.
- ATP + CoA + H+ + octadecenoate -> PPi + AMP + Octadecenoyl-CoA in the cytosol. fatty-acid-CoA ligase (octadecenoate transport via vectoral Co-A coupling) (EC 6.2.1.3), no gene assigned.
- H2O + 1-tetradec-7-enoyl-sn-glycerol 3-phosphate -> H+ + Glycerol-3-phosphate + tetradecenoate in the cytosol. Lysophospholipase L1 (2-acylglycerophosphotidate, n-C14:1) (periplasm) (EC 3.1.1.5), no gene assigned.
- ATP + CoA + H+ + tetradecenoate -> PPi + AMP + Tetradecenoyl-CoA in the cytosol. fatty-acid-CoA ligase (tetradecenoate transport via vectoral Co-A coupling) (EC 6.2.1.3), no gene assigned.
- Dodecanoyl-ACP + 1-dodecanoyl-sn-glycerol 3-phosphate -> ACP + 1,2-didodecanoyl-sn-glycerol 3-phosphate in the cytosol. 1-tetradecanoyl-sn-glycerol 3-phosphate O-acyltransferase (n-C12:0) (EC 2.3.1.51), no gene assigned.
- H2O + 1-dodecanoyl-sn-glycerol 3-phosphate -> H+ + Glycerol-3-phosphate + ddca in the cytosol. Lysophospholipase L1 (2-acylglycerophosphotidate, n-C12:0) (periplasm) (EC 3.1.1.5), no gene assigned.
- ATP + CoA + H+ + ddca -> PPi + AMP + Lauroyl-CoA in the cytosol. fatty-acid-CoA ligase (dodecanoate transport via vectoral Co-A coupling) (EC 6.2.1.3), no gene assigned.
- H2O + Glycerone-phosphate -> Phosphate + H+ + Glycerone in the cytosol. Glycerone phosphate phosphohydrolase (alkaline optimum) (EC 3.1.3.1), no gene assigned.
- 2 S + Dethiobiotin -> BIOT + H2S in the cytosol. Dethiobiotin:sulfur sulfurtransferase (EC 2.8.1.6), no gene assigned.
- ATP + H+ + BIOT + Apo-[acetyl-CoA carboxylase] -> PPi + AMP + Holo-[acetyl-CoA carboxylase] in the cytosol. Biotin:apo-[acetyl-CoA:carbondioxide ligase (ADP-forming)] ligase (EC 6.3.4.15), no gene assigned.
- 2 S-Adenosyl-L-methionine + 2 H2S + Protein N6-(octanoyl)lysine -> 2 L-Methionine + 2 5'-Deoxyadenosine + Protein N6-(lipoyl)lysine in the cytosol. protein N6-(octanoyl)lysine:sulfur sulfurtransferase (EC 2.8.1.8), no gene assigned.
- S-Adenosyl-L-methionine + Dihydroflavodoxin + [Formate C-acetyltransferase]-glycine <-> L-Methionine + 5'-Deoxyadenosine + Flavodoxin semiquinone + [Formate C-acetyltransferase]-glycin-2-yl radical in the cytosol. Formate acetyltransferase-glycine (EC 1.97.1.4), no gene assigned.
- Isobutyryl-CoA <-> Butyryl-CoA in the cytosol. 2-Methylpropanoyl-CoA CoA-carbonylmutase (EC 5.4.99.13), no gene assigned.
- H2O + sn-glycero-3-Phospho-1-inositol -> Glycerol-3-phosphate + L-Inositol in the cytosol. sn-Glycero-3-phospho-1-inositol glycerophosphohydrolase (EC 3.1.4.44, 3.1.4.46), no gene assigned.
- 5-10-Methylenetetrahydrofolate + FADH2 <-> FAD + 5-Methyltetrahydrofolate in the cytosol. 5-Methyltetrahyfrofolate:(acceptor) oxidoreductase (EC 1.5.1.20, 1.7.99.5), no gene assigned.
- H2O + Arylsulfate -> Sulfate + H+ + Phenol in the cytosol. Phenol sulfate sulfohydrolase (EC 3.1.6.1), no gene assigned.
- H2O + S-Ribosylhomocysteine -> D-Ribose + Homocysteine in the cytosol. S-(5-deoxy-D-ribos-5-yl)-L-homocysteine homocysteine-lyase (EC 4.4.1.21), no gene assigned.
- Citrate <-> Isocitrate in the cytosol. citrate hydro-lyase (EC 4.2.1.3), no gene assigned.
- H2O + N-Acyl-D-glutamate -> Carboxylic acid + D-Glutamate in the cytosol. N-Acyl-D-glutamate amidohydrolase (EC 3.5.1.82), no gene assigned.
- H2O + Lactose-6-phosphate -> Phosphate + H+ + LACT in the cytosol. Lactose 6-phosphate galactohydrolase (EC 3.2.1.23), no gene assigned.
- H2O + LACT -> D-Glucose + Galactose in the cytosol. Lactose galactohydrolase (EC 3.2.1.108, 3.2.1.23), no gene assigned.
- beta D-Galactose <-> Galactose in the cytosol. aldose-1-epimerase (EC 5.1.3.3), no gene assigned.
- NADH + H+ + 2-Butenoate -> NAD + Butyrate in the cytosol. butanoate:NAD+ delta2-oxidoreductase (EC 1.3.1.31), no gene assigned.
- NAD + Dihydrolipoamide <-> NADH + H+ + Lipoamide in the cytosol. Dihydrolipoamide:NAD+ oxidoreductase (EC 1.8.1.4), no gene assigned.
- Glycine + H+ + Lipoamide <-> CO2 + S-aminomethyldihydrolipoamide in the cytosol. glycine-cleavage complex (lipoamide), mitochondrial (EC 1.4.4.2), no gene assigned.
- H2O + Brachiose -> 2 D-Glucose in the cytosol. Isomaltose 6-alpha-D-glucanohydrolase (EC 3.2.1.10), no gene assigned.
- H2O + N-Acetyl-O-acetylneuraminate -> Acetate + H+ + Neu5Ac in the cytosol. N-Acyl-O-acetylneuraminate O-acetylesterase (EC 3.1.1.53), no gene assigned.
- 2 NADP + Tetrahydrobiopterin -> 2 NADPH + 2 H+ + Biopterin in the cytosol. 5,6,7,8-Tetrahydrobiopterin:NADP+ oxidoreductase (EC 1.5.1.33), no gene assigned.
- NADH + H+ + 3-Oxo-2-methylpropanoate -> NAD + 3-Hydroxyisobutyrate in the cytosol. 3-Hydroxy-2-methylpropanoate:NAD+ oxidoreductase (EC 1.1.1.31, 1.1.1.35), no gene assigned.
- Phosphate + N-D-Ribosylpyrimidine <-> Pyrimidine + Ribose 1-phosphate in the cytosol. Pyrimidine-nucleoside:orthophosphate alpha-D-ribosyltransferase (EC 2.4.2.2), no gene assigned.
- Phosphate + H+ + Nebularine <-> Purine + Ribose 1-phosphate in the cytosol. Purine nucleoside:orthophosphate ribosyltransferase (EC 2.4.2.1), no gene assigned.
- NADPH + H+ + 5-Dehydroshikimate -> NADP + Shikimate in the cytosol. Shikimate:NADP+ 5-oxidoreductase (EC 1.1.1.25), no gene assigned.
- Succinate + Cystathionine <-> L-Cysteine + O-Succinyl-L-homoserine in the cytosol. O-Succinyl-L-homoserine succinate-lyase (adding cysteine) (EC 2.5.1.48, 4.2.99.9), no gene assigned.
- Glycine + H+ + L-Cysteine + D-Xylulose5-phosphate + O-Acetyl-L-homoserine -> 3 H2O + CO2 + NH3 + Pyruvate + Acetate + GABA + 4-Methyl-5--2-phosphoethyl-thiazole in the cytosol. thiazole phosphate synthesis (xylulose 5-phosphate), yeast-specific, no gene assigned.
- H2O + 3-Lysolecithin -> Carboxylic acid + H+ + Glycerophosphocholine in the cytosol. 2-Acyl-sn-glycero-3-phosphocholine acylhydrolase (EC 3.1.1.5), no gene assigned.
- H2O + NAD + 2-Propyn-1-al -> NADH + 2 H+ + Propynoate in the cytosol. 2-Propyn-1-al:NAD+ oxidoreductase (EC 1.2.1.3), no gene assigned.
- dTDPglucose <-> dTDP-galactose in the cytosol. dTDPglucose 4-epimerase (EC 5.1.3.2), no gene assigned.
- 2-Oxo-3-hydroxyisovalerate -> ALCTT in the cytosol. 2-Acetolactate methylmutase (EC 5.4.99.3, 1.1.1.86), no gene assigned.
- H2O + 3'-Ribonucleotide -> Phosphate + H+ + Ribonucleoside in the cytosol. 3'-Ribonucleotide phosphohydrolase (EC 3.1.3.6), no gene assigned.
- NADPH + H+ + Palmitoylglycerone phosphate -> NADP + 1-Palmitoylglycerol 3-phosphate in the cytosol. 1-Palmitoylglycerol-3-phosphate:NADP+ oxidoreductase (EC 1.1.1.101), no gene assigned.
- H2O + 2',3'-Cyclic nucleotide -> Nucleoside 3'-phosphate in the cytosol. Nucleoside-2',3'-cyclic-phosphate 3'-nucleotidohydrolase (EC 3.1.4.16), no gene assigned.
- H2O + Galactosylglycerol -> Glycerol + Galactose in the cytosol. Galactosylglycerol galactohydrolase (EC 3.2.1.23), no gene assigned.
- H2O + Digalactosylceramide -> Galactose + Cerebroside in the cytosol. Digalactosylceramide galactohydrolase (EC 3.2.1.22), no gene assigned.
- H2O + N-Acetylmuramoyl-Ala <-> L-Alanine + N-Acetyl-D-muramoate in the cytosol. N-Acetylmuramoyl-Ala amidohydrolase (EC 3.5.1.28), no gene assigned.
- H2O + N-Acetylmuramoyl-Ala <-> L-Alanine + N-Acetylmuramate in the cytosol. N-Acetylmuramoyl-Ala amidohydrolase (EC 3.5.1.28), no gene assigned.
- Succinylbenzoyl-CoA -> CoA + 1-4-Dihydroxy-2-naphthoate in the cytosol. O-Succinylbenzoyl-CoA 1,4-dihydroxy-2-naphthoate-lyase (EC 4.1.3.36), no gene assigned.
- H2O + Globoside -> N-Acetyl-D-chondrosamine + Trihexosylceramide in the cytosol. Trihexosylceramide N-acetylhexosaminohydrolase (EC 3.2.1.52), no gene assigned.
- NADP + Phosphate + L-Glutamate1-semialdehyde <-> NADPH + L-Glutamyl 1-phosphate in the cytosol. (S)-4-Amino-5-oxopentanoate:NADP+ 5-oxidoreductase (EC 1.2.1.41), no gene assigned.
- H2O + Glycoprotein N-acetyl-D-glucosaminyl-phospho-D-mannose -> N-Acetyl-D-glucosamine + Glycoprotein phospho-D-mannose in the cytosol. Glycoprotein-N-acetyl-D-glucosaminyl-phospho-D-mannose (EC 3.1.4.45), no gene assigned.
- H2O + Glycodeoxycholate <-> Glycine + Deoxycholate in the cytosol. Glycodeoxycholate amidohydrolase (EC 3.5.1.24), no gene assigned.
- H2O + Taurodeoxycholate <-> Taurine + Deoxycholate in the cytosol. Taurodeoxycholate amidohydrolase (EC 3.5.1.24), no gene assigned.
- H2O + 1-Alkenylglycerophosphocholine -> H+ + Glycerophosphocholine + Alkenate in the cytosol. 1-(1-Alkenyl)-sn-glycero-3-phosphocholine acylhydrolase (EC 3.1.1.5), no gene assigned.
- H2O + ATP + Selenomethionine <-> Phosphate + PPi + Se-Adenosylselenomethionine in the cytosol. ATP:L-methione S-adenosyltransferase (EC 2.5.1.6), no gene assigned.
- NADPH + H+ + GDP-4-oxo-L-rhamnose -> NADP + GDP-L-rhamnose in the cytosol. dTDP-6-deoxy-L-mannose:NADP+ 4-oxidoreductase (EC 1.1.1.133), no gene assigned.
- NAD + 5beta-Cholestane-3alpha,7alpha,26-triol <-> NADH + H+ + 3alpha,7alpha-Dihydroxy-5beta-cholestan-26-al in the cytosol. rxn03282 (EC 1.1.1.1), no gene assigned.
- H2O + NAD + 3alpha,7alpha-Dihydroxy-5beta-cholestan-26-al -> NADH + 2 H+ + 3alpha,7alpha-Dihydroxy-5beta-cholestanate in the cytosol. 3alpha,7alpha-Dihydroxy-5beta-cholestan-26-al:NAD+ oxidoreductase (EC 1.2.1.3), no gene assigned.
- 2 H2O + 4 H+ + Bilirubin-bisglucuronoside -> 2 Glucuronate + D-Urobilinogen in the cytosol. Bilirubin beta-diglucuronide glucuronosohydrolase (EC 3.2.1.31), no gene assigned.
- 2 H2O + 6 H+ + Bilirubin-bisglucuronoside + Donor <-> 2 Glucuronate + D-Urobilinogen + Oxidized donor in the cytosol. Bilirubin beta-diglucuronide glucuronosohydrolase (EC 1.-.-.-, 3.2.1.31), no gene assigned.
- ATP + NH3 + Undecaprenyl-diphospho-N-acetylmuramoyl--N-acetylglucosamine-L-ala-D-glu-meso-2-6-diaminopimeloyl-D-ala-D-ala -> ADP + Phosphate + H+ + Undecaprenyl-diphospho-N-acetylmuramoyl-(N-acetylglucosamine)-L-alanyl-D-glutaminyl-meso-2,6-diaminopimeloyl-D-alanyl-D-alanine in the cytosol. Undecaprenyl-diphospho-N-acetylmuramoyl-(N-acetylglucosamine)- (EC 6.3.1.2), no gene assigned.
- H2O + GA1 -> Galactose + GA2 in the cytosol. Gal-beta1->3GalNAc-beta1->4Gal-beta1->4Glc-beta1->1'Cer (EC 3.2.1.23), no gene assigned.
- H2O + GA2 -> N-Acetyl-D-chondrosamine + LacCer in the cytosol. beta-D-Galactosyl-1,4-beta-D-glucosylceramide (EC 3.2.1.52), no gene assigned.
- H2O + GQ1 -> Neu5Ac + GT1b in the cytosol. Acylneuraminyl hydrolase (EC 3.2.1.18), no gene assigned.
- H2O + GT1b -> Neu5Ac + GD1b in the cytosol. rxn03467 (EC 3.2.1.18), no gene assigned.
- trans-3-Chloro-2-propene-1-ol -> 2 H+ + 3-Chloroallyl aldehyde in the cytosol. rxn03548 (EC 1.1.1.1), no gene assigned.
- H2O + 3-Chloroallyl aldehyde -> 3 H+ + cis-3-Chloroacrylic acid in the cytosol. ADPglucose:sn-glycerol-3-phosphate 2-beta-D-glucosyltransferase (EC 1.2.1.3), no gene assigned.
- cis-3-Chloro-2-propene-1-ol -> 2 H+ + 3-Chloroallyl aldehyde in the cytosol. rxn03549 (EC 1.1.1.1), no gene assigned.
- H2O + 2-Hydroxy-5-methyl-cis,cis-muconic semialdehyde -> Formate + H+ + 2-Oxohex-trans-4-enoate in the cytosol. 2-Hydroxy-5-methyl-cis,cis-muconic semialdehyde formylhydrolase (EC 3.7.1.9), no gene assigned.
- H2O + Formyl-L-methionyl peptide <-> Formate + H+ + Methionyl peptide in the cytosol. Formyl-L-methionyl peptide amidohydrolase (EC 3.5.1.88), no gene assigned.
- Isopentenyldiphosphate + all-trans-Hexaprenyl diphosphate -> PPi + all-trans-Heptaprenyl diphosphate in the cytosol. trans-hexaprenyltranstransferase (EC 2.5.1.30), no gene assigned.
- ATP + DKH <-> ADP + DKHP in the cytosol. ATP:5-dehydro-2-deoxy-D-gluconate 6-phosphotransferase (EC 2.7.1.92), no gene assigned.
- NADP + (S)-3-Sulfolactate <-> NADPH + H+ + 3-Sulfopyruvate in the cytosol. (R)-2-Hydroxyacid:NADP+ oxidoreductase (EC 1.1.1.272), no gene assigned.
- NADH + 2 O2 + 2 NO -> NAD + H+ + 2 Nitrate in the cytosol. nitric oxide, NAD(P)H2:oxygen oxidoreductase (EC 1.14.12.17), no gene assigned.
- NADPH + 2 O2 + 2 NO -> NADP + H+ + 2 Nitrate in the cytosol. nitric oxide, NADPH2:oxygen oxidoreductase (EC 1.14.12.17), no gene assigned.
- S-Adenosyl-L-methionine + trans-Aconitate -> S-Adenosyl-homocysteine + (E)-3-(Methoxycarbonyl)pent-2-enedioate in the cytosol. S-adenosyl-L-methionine:(E)-prop-1-ene-1,2,3-tricarboxylate (EC 2.1.1.144), no gene assigned.
- Isopentenyldiphosphate + all trans Decaprenyl diphosphate -> PPi + Bactoprenyl diphosphate in the cytosol. di-trans,poly-cis-decaprenyl-diphosphate:isopentenyl-diphosphate (EC 2.5.1.31), no gene assigned.
- Undecaprenyl-diphospho-N-acetylmuramoyl--N-acetylglucosamine-L-ala-D-glu-meso-2-6-diaminopimeloyl-D-ala-D-ala + two linked disacharide pentapeptide murein units (uncrosslinked, middle of chain) <-> Bactoprenyl diphosphate + three linked disacharide pentapeptide murein units (uncrosslinked, middle of chain) in the cytosol. murein polymerizing transglycosylase 2 (three linked units), no gene assigned.
- three linked disacharide pentapeptide murein units (uncrosslinked, middle of chain) <-> 2 D-Alanine + three disacharide linked murein units (pentapeptide crosslinked tetrapeptide (A2pm->D-ala) tetrapeptide corsslinked tetrapeptide (A2pm->D-ala)) (middle of chain) in the cytosol. murein crosslinking transpeptidase 1A:(A2pm->D-ala) (periplasm), no gene assigned.
- H2O + two disacharide linked murein units, pentapeptide crosslinked tetrapeptide (A2pm->D-ala) (middle of chain) <-> D-Alanine + two disacharide linked murein units, tetrapeptide corsslinked tetrapeptide (A2pm->D-ala) (middle of chain) in the cytosol. murein D,D-carboxypeptidase (murein5px4p) (periplasm) (EC 3.4.16.4), no gene assigned.
- H2O + three disacharide linked murein units (pentapeptide crosslinked tetrapeptide (A2pm->D-ala) tetrapeptide corsslinked tetrapeptide (A2pm->D-ala)) (middle of chain) <-> D-Alanine + three disacharide linked murein units (tetrapeptide crosslinked tetrapeptide (A2pm->D-ala) & tetrapeptide corsslinked tetrapeptide (A2pm->D-ala)) (middle of chain) in the cytosol. murein D,D-carboxypeptidase (murein5px4px4p) (periplasm) (EC 3.4.16.4), no gene assigned.
- H2O + two linked disacharide pentapeptide murein units (uncrosslinked, middle of chain) <-> D-Alanine + two linked disacharide pentapeptide and tetrapeptide murein units (uncrosslinked, middle of chain) in the cytosol. murein D,D-carboxypeptidase (murein5p5p) (periplasm) (EC 3.4.16.4), no gene assigned.
- H2O + two linked disacharide pentapeptide and tetrapeptide murein units (uncrosslinked, middle of chain) <-> D-Alanine + two linked disacharide tetrapeptide murein units (uncrosslinked, middle of chain) in the cytosol. murein D,D-carboxypeptidase (murein5p4p) (periplasm) (EC 3.4.16.4), no gene assigned.
- H2O + two linked disacharide pentapeptide and tripeptide murein units (uncrosslinked, middle of chain) <-> D-Alanine + two linked disacharide tetrapeptide and tripeptide murein units (uncrosslinked, middle of chain) in the cytosol. murein D,D-carboxypeptidase (murein5p3p) (periplasm) (EC 3.4.16.4), no gene assigned.
- H2O + two linked disacharide tetrapeptide murein units (uncrosslinked, middle of chain) <-> D-Alanine + two linked disacharide tetrapeptide and tripeptide murein units (uncrosslinked, middle of chain) in the cytosol. murein L,D-carboxypeptidase (murein4p4p) (periplasm) (EC 3.4.17.13), no gene assigned.
- H2O + two linked disacharide tetrapeptide and tripeptide murein units (uncrosslinked, middle of chain) <-> D-Alanine + two linked disacharide tripeptide murein units (uncrosslinked, middle of chain) in the cytosol. murein L,D-carboxypeptidase (murein4p3p) (periplasm) (EC 3.4.17.13), no gene assigned.
- H2O + two disacharide linked murein units, pentapeptide crosslinked tetrapeptide (A2pm->D-ala) (middle of chain) <-> two linked disacharide pentapeptide and tetrapeptide murein units (uncrosslinked, middle of chain) in the cytosol. murein D,D-endopeptidase (murein5px4p) (periplasm), no gene assigned.
- H2O + 5'-Ribonucleotide -> Phosphate + H+ + Ribonucleoside in the cytosol. 5'-ribonucleotide phosphohydrolase (EC 3.1.3.5), no gene assigned.
- ATP + CoA + H+ + fa1 -> PPi + AMP + fa1coa in the cytosol. FACOAL140(ISO) (EC 6.2.1.3), no gene assigned.
- ATP + CoA + H+ + fa4 -> PPi + AMP + fa4coa in the cytosol. FACOAL150(anteiso) (EC 6.2.1.3), no gene assigned.
- ATP + CoA + H+ + fa3 -> PPi + AMP + fa3coa in the cytosol. FACOAL150(ISO) (EC 6.2.1.3), no gene assigned.
- ATP + CoA + H+ + fa6 -> PPi + AMP + fa6coa in the cytosol. FACOAL160(ISO) (EC 6.2.1.3), no gene assigned.
- ATP + CoA + H+ + fa12 -> PPi + AMP + fa12coa in the cytosol. FACOAL170(anteiso) (EC 6.2.1.3), no gene assigned.
- ATP + CoA + H+ + fa11 -> PPi + AMP + fa11coa in the cytosol. FACOAL170(ISO) (EC 6.2.1.3), no gene assigned.
- H2S2O3 + O-Acetyl-L-serine + trdrd -> Acetate + Sulfite + L-Cysteine + trdox in the cytosol. cysteine synthase (Thiosulfate) (EC 4.2.99.8, 2.5.1.47, 2.5.1.49), no gene assigned.
- H2O2 + 2 Cl- + 2 RH <-> 2 H2O + 2 RCl in the cytosol. Chloride:hydrogen-peroxide oxidoreductase (EC 1.11.1.10), no gene assigned.
- H2O2 + Cl- + RH <-> 2 H2O + RCl in the cytosol. chloride:hydrogen-peroxide oxidoreductase (EC 1.11.1.10), no gene assigned.
- H2O + NAD + RCHO -> NADH + Carboxylic acid + 2 H+ in the cytosol. Aldehyde:NAD+ oxidoreductase (EC 1.2.1.3), no gene assigned.
- NADH + H+ + Ketone -> NAD + Secondary alcohol in the cytosol. Secondary_alcohol:NAD+ oxidoreductase (EC 1.1.1.1), no gene assigned.
- H2O + Phosphate monoester -> Phosphate + Alcohol + H+ in the cytosol. Orthophosphoric-monoester phosphohydrolase (alkaline optimum) (EC 3.1.3.1, 3.1.3.2), no gene assigned.
- 2 S-Adenosyl-L-methionine + S + Dethiobiotin -> 2 L-Methionine + BIOT + 2 5'-Deoxyadenosine in the cytosol. Dethiobiotin:sulfur sulfurtransferase (EC 2.8.1.6), no gene assigned.
- 2 H2O + Lecithin -> 2 Carboxylic acid + 2 H+ + Glycerophosphocholine in the cytosol. 2-Lysophosphatidylcholine acylhydrolase (EC 3.1.1.5), no gene assigned.
- O2 + (S)-2-Hydroxyacid -> H2O2 + 2-Oxo acid in the cytosol. (S)-2-Hydroxy-acid:oxygen 2-oxidoreductase (EC 1.1.3.15), no gene assigned.
- NADH + NH3 + 2-Oxo acid -> H2O + NAD + alpha-Amino acid in the cytosol. rxn05778 (EC 1.4.1.1, 1.4.1.2, 1.4.1.3, 1.4.1.4, 1.4.1.5, 1.4.1.7, 1.4.1.8, 1.4.1.9, 1.4.1.10, 1.4.1.12, 1.4.1.15, 1.4.1.19, 1.4.1.20), no gene assigned.
- NADPH + NH3 + 2-Oxo acid -> H2O + NADP + alpha-Amino acid in the cytosol. rxn05779 (EC 1.4.1.1, 1.4.1.2, 1.4.1.3, 1.4.1.4, 1.4.1.5, 1.4.1.7, 1.4.1.8, 1.4.1.9, 1.4.1.10, 1.4.1.12, 1.4.1.15, 1.4.1.19, 1.4.1.20), no gene assigned.
- H2O + Triglyceride -> Carboxylic acid + H+ + 1,2-Diacyl-sn-glycerol in the cytosol. triacylglycerol acylhydrolase (EC 3.1.1.3, 3.1.1.34, 3.1.1.79), no gene assigned.
- H2O + 1,2-Diacyl-sn-glycerol -> Carboxylic acid + H+ + 2-Glyceride in the cytosol. 1,2-Diacyl-sn-glycerol acylhydrolase (EC 3.1.1.3), no gene assigned.
- 1-Phosphatidyl-myo-inositol <-> D-myo-Inositol 1,2-cyclic phosphate + 1,2-Diacyl-sn-glycerol in the cytosol. 1-Phosphatidyl-D-myo-inositol inositolphosphohydrolase (EC 4.6.1.13), no gene assigned.
- NADPH + H+ + trans-2,3-Dehydroacyl-[acyl-carrier protein] -> NADP + Acyl-[acyl-carrier protein] in the cytosol. Acyl-[acyl-carrier protein]:NADP+ oxidoreductase (A-specific) (EC 1.3.1.10, 1.3.1.39), no gene assigned.
- NADH + H+ + Q -> NAD + QH2 in the cytosol. NADH:ubiquinone oxidoreductase (EC 1.6.5.3), no gene assigned.
- S-Adenosyl-L-methionine + DNA adenine -> S-Adenosyl-homocysteine + H+ + DNA 6-methylaminopurine in the cytosol. rxn06285 (EC 2.1.1.72), no gene assigned.
- S-Adenosyl-L-methionine + DNA cytosine -> S-Adenosyl-homocysteine + H+ + DNA N4-methylcytosine in the cytosol. S-Adenosyl-L-methionine:DNA-cytosine N-methyltransferase (EC 2.1.1.113), no gene assigned.
- tRNA uridine -> tRNA pseudouridine in the cytosol. tRNA-uridine uracilmutase (EC 5.4.99.12), no gene assigned.
- H2O + alpha-L-Fucoside -> Alcohol + L-Fucose in the cytosol. alpha-L-fucoside fucohydrolase (EC 3.2.1.51), no gene assigned.
- H2O + ADP-D-ribosyl-[dinitrogen reductase] <-> ADP-D-ribose + [Dinitrogen reductase] in the cytosol. ADP-D-ribosyl-[dinitrogen reductase] ADPribosylhydrolase (EC 3.2.2.24), no gene assigned.
- H2O + GM3 -> Neu5Ac + LacCer in the cytosol. rxn06394 (EC 3.2.1.18), no gene assigned.
- 5-10-Methylenetetrahydrofolate + FADH2 + tRNA UpsiC -> FAD + Tetrahydrofolate + tRNA TpsiC in the cytosol. 5,10-Methylenetetrahydrofolate:tRNA-UpsiC (EC 2.1.1.74), no gene assigned.
- Base Q + tRNA guanine -> H+ + Guanine + tRNA queuine in the cytosol. tRNA-guanine:queuine tRNA-ribosyltransferase (EC 2.4.2.29), no gene assigned.
- H2O + (S)-2-Haloacid <-> 2 H+ + Halide + (R)-2-Hydroxyacid in the cytosol. (S)-2-haloacid halidohydrolase (EC 3.8.1.2, 3.8.1.10), no gene assigned.
- H2O + Monocarboxylic acid amide -> NH3 + Carboxylic acid in the cytosol. Monocarboxylic acid amide amidohydrolase (EC 3.5.1.4), no gene assigned.
- NAD + Protein dithiol -> NADH + H+ + Protein disulfide in the cytosol. NADH:protein-disulfide oxidoreductase (EC 1.8.1.8), no gene assigned.
- NADP + Protein dithiol <-> NADPH + H+ + Protein disulfide in the cytosol. NADPH:protein-disulfide oxidoreductase (EC 1.8.1.8), no gene assigned.
- UDP-glucose + (Glycerophosphate)n <-> UDP + alpha-D-Glucosylpoly(glycerol phosphate) in the cytosol. UDPglucose:poly(glycerol-phosphate) alpha-D-glucosyltransferase (EC 2.4.1.52), no gene assigned.
- H2O + S-(2-Hydroxyacyl)glutathione -> GSH + 2-Hydroxy carboxylate in the cytosol. S-(2-Hydroxyacyl)glutathione hydrolase (EC 3.1.2.6), no gene assigned.
- 2 GSH + 2 H+ + Arsenate <-> H2O + Oxidized glutathione + Arsenite in the cytosol. arsenate reductase (EC 1.20.4.1), no gene assigned.
- H2O + Oligoglycosylglucosylceramide <-> Ceramide + Oligoglycosylglucose in the cytosol. Oligoglycosylglucosylceramide glycohydrolase (EC 3.2.1.123), no gene assigned.
- H2O + N-Substituted aminoacyl-tRNA -> H+ + tRNA + N-Substituted amino acid in the cytosol. Aminoacyl-tRNA aminoacylhydrolase (EC 3.1.1.29), no gene assigned.
- trdrd + Ribonucleoside diphosphate -> H2O + 2'-Deoxyribonucleoside diphosphate + trdox in the cytosol. 2'-Deoxyribonucleoside diphosphate:oxidized-thioredoxin (EC 1.17.4.1), no gene assigned.
- Ribonucleoside triphosphate + trdrd -> H2O + 2'-Deoxyribonucleoside triphosphate + trdox in the cytosol. 2'-Deoxyribonucleoside triphosphate:oxydized-thioredoxin (EC 1.17.4.2), no gene assigned.
- ATP + H2CO3 + Holo-[carboxylase] <-> ADP + Phosphate + H+ + Carboxybiotin-carboxyl-carrier protein in the cytosol. biotin-carboxyl-carrier-protein:carbon-dioxide ligase (ADP-forming) (EC 6.3.4.14), no gene assigned.
- H2O + DGDG -> Galactose + MGDG in the cytosol. Digalactosyl-diacylglycerol galactohydrolase (EC 3.2.1.22), no gene assigned.
- UDP-N-acetylglucosamine + N-Acetyl-D-glucosaminyldiphosphodolichol <-> UDP + Chitobiosyldiphosphodolichol in the cytosol. UDP-N-acetyl-D-glucosamine:N-acetyl-D-glucosaminyl diphosphodolichol (EC 2.4.1.141), no gene assigned.
- H2O + GD1a -> Neu5Ac + GM1 in the cytosol. rxn06760 (EC 3.2.1.18), no gene assigned.
- H2O + GM1 -> Galactose + GM2 in the cytosol. D-Galactosyl-N-acetyl-D-galactosaminyl-(N-acetylneuraminyl)-D- (EC 3.2.1.23), no gene assigned.
- H2O + GM2 -> Neu5Ac + GA2 in the cytosol. rxn06752 (EC 3.2.1.18), no gene assigned.
- H2O + Cyanoglycoside -> D-Glucose + Cyanohydrin in the cytosol. Cyanoglycoside glucohydrolase (EC 3.2.1.21), no gene assigned.
- cis-3-Chloro-2-propene-1-ol -> 2 H+ + cis-3-Chloroallyl aldehyde in the cytosol. rxn06889 (EC 1.1.1.1), no gene assigned.